Fructose and mannose metabolism in an organism or community that the file does not name
Subsystem of SRR9274813.asm1 (Gibbons-Lab/2021_microbiome_course_data), a genome-scale metabolic model of an organism or community that the file does not name. It holds 5 reactions and 3 genes.
The model file names no subsystems; reactions are grouped by the subsystem or pathway that their identifiers have in BiGG, VMH, KEGG or MetaCyc, so a group may be only a fragment of its pathway.

reaction | equation | compartment | EC | gene rule | PMID
A6PAG2 | ATP + Beta D-Galactose => ADP + D-Galactose 6-phosphate + H+ | cytosol | - | - | -
ABFPT2 | ATP + Beta-D-fructose => ADP + D-Fructose 6-phosphate + H+ | cytosol | - | - | -
FBA2: D Fructose 1 phosphate D glyceraldehyde 3 phosphate lyase | D-Fructose 1-phosphate <=> Dihydroxyacetone phosphate + D-Glyceraldehyde | cytosol | 4.1.2.13 | k141_41_71 | -
MAN1PT: Mannose 1 phosphate guanylyltransferase | GTP + H+ + D-Mannose 1-phosphate => GDP-D-mannose + Diphosphate | cytosol | 2.7.7.13 | k141_21_98 | -
SBTD_D2: D sorbitol dehydrogenase  D fructose producing | NAD+ + D-Sorbitol => D-Fructose + H+ + NADH | cytosol | 1.1.1.14, 1.1.1.15 | k141_50_72 | -